blankName (saracardoso/Metabolic_Models): Heme synthesis
Organism: Homo sapiens
4 reactions and 2 genes.

reaction | equation | compartment | EC | gene rule | PMID
MAR01643: Protoporphyrinogen Oxidase, Mitochondrial | 3 O2 + 2 protoporphyrinogen IX => 6 H2O + 2 protoporphyrin | mitochondria | 1.3.3.4 | PPOX | 8771201
MAR01044: Ferrochelatase, Mitochondrial | Fe2+ + protoporphyrin => 2 H+ + heme | mitochondria | 4.99.1.1 | FECH | 7983009
MAR11316: Protoporphyrinogen Oxidase (Aerobic) | 1.5 O2 + protoporphyrinogen IX => 3 H2O + protoporphyrin | cytosol | - | - | 21749716 Closed in the default model.
MAR11406: Ferrochelatase, Cytosol | Fe2+ + protoporphyrin => 2 H+ + heme | cytosol | - | - | 21749716 Closed in the default model.

Genes: FECH, PPOX